poly(3-O-beta-D-glucopyranosyl-N-acetylgalactosamine 1-phosphate) wall teichoic acid biosynthesis in an organism or community that the file does not name
Subsystem of GCA_003269275.1 (dienerlab/2026_strain_course), a genome-scale metabolic model of an organism or community that the file does not name. It holds 5 reactions and 8 genes.

1. ATP phosphohydrolase (protein-secreting), EC 7.1.2.2
   H2O + ATP => Phosphate + H+ + ADP  (cytosol)
   Genes: QLTS01000005_1_91 or QLTS01000001_1_331 or QLTS01000001_1_517 or QLTS01000001_1_656 or QLTS01000003_1_84 or QLTS01000006_1_47

2. UDP-N-acetyl-D-glucosamine 2-epimerase, EC 5.1.3.14
   H2O + UDP-N-acetylglucosamine => UDP + N-Acetyl-D-mannosamine  (cytosol)
   Genes: QLTS01000005_1_96

3. UDP-N-acetyl-D-glucosamine 2-epimerase, EC 5.1.3.14
   UDP-N-acetylglucosamine <=> UDP-N-acetyl-D-mannosamine  (cytosol)
   Genes: QLTS01000005_1_96

4. N-acetyl-D-mannosamine N-acetylmannosaminohydrolase, EC 5.1.3.14
   H2O + UDP-N-acetyl-D-mannosamine => UDP + N-Acetyl-D-mannosamine  (cytosol)
   Genes: QLTS01000005_1_96

5. UDP-N-acetyl-D-glucosamine:undecaprenyl-phosphate N-acetyl-D-glucosamine phosphotransferase, EC 2.7.8.33
   UDP-N-acetylglucosamine + Undecaprenylphosphate <=> UMP + Undecaprenyl diphospho N-acetyl-glucosamine  (cytosol)
   Genes: QLTS01000005_1_97